output (mishakula-group/BioEMMA_article): trehalose degradation IV
Organism: an organism or community that the file does not name
41 reactions and 3 genes.

1. ATP:D-fructose 6-phosphotransferase, EC 2.7.1.1, 2.7.1.2
   ATP + D-Fructose → H+ + ADP + D-fructose-6-phosphate  (cytosol)
   Genes: BJKHBEAE_00916

2. ITP:D-fructose 6-phosphotransferase, EC 2.7.1.1, 2.7.1.2
   D-Fructose + ITP → H+ + IDP + D-fructose-6-phosphate  (cytosol)
   Genes: BJKHBEAE_00916

3. dATP:D-fructose 6-phosphotransferase, EC 2.7.1.1, 2.7.1.2
   D-Fructose + dATP → H+ + D-fructose-6-phosphate + dADP  (cytosol)
   Genes: BJKHBEAE_00916

4. ATP:D-mannose 6-phosphotransferase, EC 2.7.1.1, 2.7.1.2
   ATP + D-Mannose → H+ + ADP + D-mannose-6-phosphate  (cytosol)
   Genes: BJKHBEAE_00916

5. ITP:D-mannose 6-phosphotransferase, EC 2.7.1.1, 2.7.1.2
   ITP + D-Mannose → H+ + IDP + D-mannose-6-phosphate  (cytosol)
   Genes: BJKHBEAE_00916

6. dATP:D-mannose 6-phosphotransferase, EC 2.7.1.1, 2.7.1.2
   dATP + D-Mannose → H+ + D-mannose-6-phosphate + dADP  (cytosol)
   Genes: BJKHBEAE_00916

7. ATP:D-glucosamine 6-phosphotransferase, EC 2.7.1.1, 2.7.1.2
   ATP + GLUM → H+ + ADP + D-Glucosamine phosphate  (cytosol)
   Genes: BJKHBEAE_00916

8. ITP:D-glucosamine 6-phosphotransferase, EC 2.7.1.1, 2.7.1.2
   ITP + GLUM → H+ + IDP + D-Glucosamine phosphate  (cytosol)
   Genes: BJKHBEAE_00916

9. dATP:D-glucosamine 6-phosphotransferase, EC 2.7.1.1, 2.7.1.2
   dATP + GLUM → H+ + D-Glucosamine phosphate + dADP  (cytosol)
   Genes: BJKHBEAE_00916

10. alpha,alpha-Trehalose:orthophosphate beta-D-glucosyltransferase, EC 2.4.1.64
   Phosphate + TRHL → D-Glucose + beta-D-Glucose 1-phosphate  (cytosol)
   Genes: BJKHBEAE_02884

11. ATP:D-glucose 6-phosphotransferase, EC 2.7.1.1, 2.7.1.2
   D-Glucose + ATP → H+ + ADP + D-glucose-6-phosphate  (cytosol)
   Genes: BJKHBEAE_00916

12. ITP:D-glucose 6-phosphotransferase, EC 2.7.1.1, 2.7.1.2
   D-Glucose + ITP → H+ + D-glucose-6-phosphate + IDP  (cytosol)
   Genes: BJKHBEAE_00916

13. dATP:D-glucose 6-phosphotransferase, EC 2.7.1.1, 2.7.1.2
   D-Glucose + dATP → H+ + D-glucose-6-phosphate + dADP  (cytosol)
   Genes: BJKHBEAE_00916

14. beta-D-Glucose 1-phosphate 1,6-phosphomutase, EC 5.4.2.6
   beta-D-Glucose 1-phosphate ⇌ beta-D-Glucose 6-phosphate  (cytosol)
   Genes: BJKHBEAE_02883

15. ATP:D-hexose 6-phosphotransferase, EC 2.7.1.1, 2.7.1.2
   ATP + D-Hexose → ADP + D-Hexose 6-phosphate  (cytosol)
   Genes: BJKHBEAE_00916

16. ITP:D-hexose 6-phosphotransferase, EC 2.7.1.1, 2.7.1.2
   ITP + D-Hexose → IDP + D-Hexose 6-phosphate  (cytosol)
   Genes: BJKHBEAE_00916

17. dATP:D-hexose 6-phosphotransferase, EC 2.7.1.1, 2.7.1.2
   dATP + D-Hexose → dADP + D-Hexose 6-phosphate  (cytosol)
   Genes: BJKHBEAE_00916

18. ATP:D-hexose 6-phosphotransferase, EC 2.7.1.1, 2.7.1.2
   ATP + Sorbitol → H+ + ADP + Sorbitol 6-phosphate  (cytosol)
   Genes: BJKHBEAE_00916

19. ITP:D-hexose 6-phosphotransferase, EC 2.7.1.1, 2.7.1.2
   ITP + Sorbitol → H+ + IDP + Sorbitol 6-phosphate  (cytosol)
   Genes: BJKHBEAE_00916

20. dATP:D-hexose 6-phosphotransferase, EC 2.7.1.1, 2.7.1.2
   Sorbitol + dATP → H+ + dADP + Sorbitol 6-phosphate  (cytosol)
   Genes: BJKHBEAE_00916

21. ATP:D-fructose 6-phosphotransferase, EC 2.7.1.1, 2.7.1.2
   ATP + D-Fructose → H+ + ADP + 6-O-phosphonato-beta-D-fructofuranose  (cytosol)
   Genes: BJKHBEAE_00916

22. ITP:D-fructose 6-phosphotransferase, EC 2.7.1.1, 2.7.1.2
   D-Fructose + ITP → H+ + IDP + 6-O-phosphonato-beta-D-fructofuranose  (cytosol)
   Genes: BJKHBEAE_00916

23. dATP:D-fructose 6-phosphotransferase, EC 2.7.1.1, 2.7.1.2
   D-Fructose + dATP → H+ + dADP + 6-O-phosphonato-beta-D-fructofuranose  (cytosol)
   Genes: BJKHBEAE_00916

24. ATP:D-mannose 6-phosphotransferase, EC 2.7.1.1, 2.7.1.2
   ATP + ALPHA-D-MANNOSE → H+ + ADP + D-mannose-6-phosphate  (cytosol)
   Genes: BJKHBEAE_00916

25. ATP:D-mannose 6-phosphotransferase, EC 2.7.1.1, 2.7.1.2
   ATP + beta-D-Mannose → H+ + ADP + D-mannose-6-phosphate  (cytosol)
   Genes: BJKHBEAE_00916

26. ITP:D-mannose 6-phosphotransferase, EC 2.7.1.1, 2.7.1.2
   ITP + ALPHA-D-MANNOSE → H+ + IDP + D-mannose-6-phosphate  (cytosol)
   Genes: BJKHBEAE_00916

27. ITP:D-mannose 6-phosphotransferase, EC 2.7.1.1, 2.7.1.2
   ITP + beta-D-Mannose → H+ + IDP + D-mannose-6-phosphate  (cytosol)
   Genes: BJKHBEAE_00916

28. dATP:D-mannose 6-phosphotransferase, EC 2.7.1.1, 2.7.1.2
   dATP + ALPHA-D-MANNOSE → H+ + D-mannose-6-phosphate + dADP  (cytosol)
   Genes: BJKHBEAE_00916

29. dATP:D-mannose 6-phosphotransferase, EC 2.7.1.1, 2.7.1.2
   dATP + beta-D-Mannose → H+ + D-mannose-6-phosphate + dADP  (cytosol)
   Genes: BJKHBEAE_00916

30. ATP:D-glucosamine 6-phosphotransferase, EC 2.7.1.1, 2.7.1.2
   ATP + beta-D-Glucosamine → H+ + ADP + D-Glucosamine phosphate  (cytosol)
   Genes: BJKHBEAE_00916

31. ITP:D-glucosamine 6-phosphotransferase, EC 2.7.1.1, 2.7.1.2
   ITP + beta-D-Glucosamine → H+ + IDP + D-Glucosamine phosphate  (cytosol)
   Genes: BJKHBEAE_00916

32. dATP:D-glucosamine 6-phosphotransferase, EC 2.7.1.1, 2.7.1.2
   dATP + beta-D-Glucosamine → H+ + D-Glucosamine phosphate + dADP  (cytosol)
   Genes: BJKHBEAE_00916

33. alpha,alpha-Trehalose:orthophosphate beta-D-glucosyltransferase, EC 2.4.1.64
   Phosphate + TRHL → beta-D-Glucose + beta-D-Glucose 1-phosphate  (cytosol)
   Genes: BJKHBEAE_02884

34. ATP:beta-D-glucose 6-phosphotransferase, EC 2.7.1.1, 2.7.1.2
   beta-D-Glucose + ATP → H+ + ADP + beta-D-Glucose 6-phosphate  (cytosol)
   Genes: BJKHBEAE_00916

35. ITP:D-glucose 6-phosphotransferase, EC 2.7.1.1, 2.7.1.2
   beta-D-Glucose + ITP → H+ + IDP + beta-D-Glucose 6-phosphate  (cytosol)
   Genes: BJKHBEAE_00916

36. dATP:D-glucose 6-phosphotransferase, EC 2.7.1.1, 2.7.1.2
   beta-D-Glucose + dATP → H+ + dADP + beta-D-Glucose 6-phosphate  (cytosol)
   Genes: BJKHBEAE_00916

37. alpha,alpha-Trehalose:orthophosphate beta-D-glucosyltransferase, EC 2.4.1.64
   Phosphate + TRHL → beta-D-Glucose 1-phosphate + ALPHA-D-GLUCOSE  (cytosol)
   Genes: BJKHBEAE_02884

38. ITP:D-glucose 6-phosphotransferase, EC 2.7.1.1, 2.7.1.2
   ITP + ALPHA-D-GLUCOSE → H+ + IDP + 6-O-phosphonato-alpha-D-glucopyranose  (cytosol)
   Genes: BJKHBEAE_00916

39. dATP:D-glucose 6-phosphotransferase, EC 2.7.1.1, 2.7.1.2
   dATP + ALPHA-D-GLUCOSE → H+ + dADP + 6-O-phosphonato-alpha-D-glucopyranose  (cytosol)
   Genes: BJKHBEAE_00916

40. ATP:alpha-D-glucose 6-phosphotransferase, EC 2.7.1.1, 2.7.1.2
   ATP + ALPHA-D-GLUCOSE → H+ + ADP + 6-O-phosphonato-alpha-D-glucopyranose  (cytosol)
   Genes: BJKHBEAE_00916

41. ATP:D-fructose 6-phosphotransferase, EC 2.7.1.1, 2.7.1.2
   ATP + FRUCTOSE → H+ + ADP + 6-O-phosphonato-beta-D-fructofuranose  (cytosol)
   Genes: BJKHBEAE_00916

Genes: BJKHBEAE_00916, BJKHBEAE_02884, BJKHBEAE_02883